Reactions with no subsystem in an organism or community that the file does not name (part 5 of 8)
Subsystem of model_updatedBiggDatabase (BioSystemsUM/bit-analysis), a genome-scale metabolic model of an organism or community that the file does not name. It holds 1009 reactions and 520 genes.

reaction | equation | compartment | EC | gene rule | PMID
HEXDECACID__cytop: atp c+8.0coa c+7.0fad c+7.0nad c+hexadecacid c→8.0accoa c+amp c+7.0fadh2 c+7.0nadh c+ppi c | hexadecacid c Hexadecanoic acid + 7 fad c Flavin adenine dinucleotide oxidized + 7 nad c Nicotinamide adenine dinucleotide + atp c ATP C10H12N5O13P3 + 8 coa c Coenzyme A → amp c AMP C10H12N5O7P + 8 accoa c Acetyl-CoA + 7 nadh c Nicotinamide adenine dinucleotide - reduced + ppi c Diphosphate + 7 fadh2 c Flavin adenine dinucleotide reduced | cytosol | - | YP_177661 or NP_217669 or NP_214568 or NP_214701 or NP_217268 or NP_215390 or YP_177808 or NP_214766 or YP_177800 or NP_218132 or NP_216598 or NP_215874 or NP_216190 or NP_216855 or (YP_177661 and NP_214701 and NP_217268 and NP_215390 and YP_177800 and NP_215874 and NP_216855 and NP_215200 and YP_009030035 and YP_177985 and NP_215087 and NP_216726 and NP_216561 and NP_217983 and NP_217949 and YP_007412423 and NP_218010 and NP_214930 and NP_217736 and NP_217416 and NP_215197 and NP_217737 and NP_215384 and NP_214607 and NP_215630 and NP_216736 and YP_177941 and NP_218141 and YP_177758 and NP_216527) or (NP_214701 and NP_214607 and YP_177941 and YP_178004 and NP_216115 and NP_215390 and NP_217983 and NP_218010) or NP_215530 or NP_214941 or YP_009030035 or NP_217578 or NP_216726 or (NP_216962 and NP_217669 and NP_217268 and NP_216808 and YP_177808 and NP_214766 and NP_218132 and NP_215874 and YP_177938 and NP_216855 and NP_215662 and NP_214941 and YP_009030035 and NP_217578 and NP_216726 and NP_216660 and NP_216535 and NP_218440 and NP_217097 and NP_217416 and NP_215210 and NP_217737 and NP_218265 and NP_218230 and YP_177950 and NP_217226 and NP_215630 and NP_215599 and NP_215938 and NP_215955 and NP_218041) or NP_217983 or YP_007412423 or NP_218010 or NP_217736 or NP_217416 or NP_215197 or NP_215210 or NP_217737 or NP_218230 or YP_177950 or NP_214607 or NP_215630 or YP_177941 or NP_218315 or YP_178004 or NP_216115 or YP_177758 or NP_216527 | -
MOADSUx__cytop: iscssh c+moadamp c+nadh c→amp c+iscs c+moadcosh c+nad c | moadamp c MoaD Protein with bound AMP + iscssh c IscS with bound sulfur + nadh c Nicotinamide adenine dinucleotide - reduced → amp c AMP C10H12N5O7P + iscs c IscS sulfur acceptor protein + nad c Nicotinamide adenine dinucleotide + moadcosh c MoaD Protein with thiocarboxylate | cytosol | - | - | -
13HODEOR__cytop: nad c+13Shocdcy1829Z11Ea c→h c+nadh c+13oocdcy1829Z11Ea c | 13Shocdcy1829Z11Ea c (9Z,11E)-(13S)-13-Hydroxyoctadeca-9,11-dienoic acid + nad c Nicotinamide adenine dinucleotide → h c H+ + nadh c Nicotinamide adenine dinucleotide - reduced + 13oocdcy1829Z11Ea c (9Z,11E)-13-Oxooctadeca-9,11-dienoic acid | cytosol | - | - | -
HACDH__cytop: h c+nadh c+mmtsa c⇌nad c+hibut c | h c H+ + nadh c Nicotinamide adenine dinucleotide - reduced + mmtsa c (S)-Methylmalonate semialdehyde ⇌ nad c Nicotinamide adenine dinucleotide + hibut c S-3-hydroxyisobutyrate | cytosol | - | NP_216962 or NP_216660 or NP_216535 or NP_216808 or NP_218440 or NP_217097 or NP_218265 or YP_177938 or NP_217226 or NP_215599 or NP_215662 or YP_178004 or NP_215938 or NP_215955 or NP_218041 | -
HIBUTD__cytop: nad c+hibut c→h c+msa c+nadh c | nad c Nicotinamide adenine dinucleotide + hibut c S-3-hydroxyisobutyrate → h c H+ + nadh c Nicotinamide adenine dinucleotide - reduced + msa c Malonate semialdehyde | cytosol | - | NP_217788 | -
BSORx__cytop: btnso c+h c+nadh c→btn c+h2o c+nad c | h c H+ + nadh c Nicotinamide adenine dinucleotide - reduced + btnso c D-biotin d-sulfoxide → btn c Biotin + nad c Nicotinamide adenine dinucleotide + h2o c H2O H2O | cytosol | - | NP_215774 | -
BTS3r__cytop: dtbt c+2.0s c⇌btn c+h2s c | dtbt c Dethiobiotin + 2 s c Sulfur ⇌ btn c Biotin + h2s c Hydrogen sulfide | cytosol | 2.8.1.6 | YP_177692 | -
SHSL2__cytop: h2s c+suchms c⇌hcys L c+succ c | suchms c O-Succinyl-L-homoserine + h2s c Hydrogen sulfide ⇌ hcys L c L-Homocysteine + succ c Succinate | cytosol | 2.5.1.48 | NP_217866 or NP_217910 or NP_218225 | -
METS__cytop: 5mthf c+hcys L c→h c+met L c+thf c | hcys L c L-Homocysteine + 5mthf c 5-Methyltetrahydrofolate → h c H+ + met L c L-Methionine + thf c 5,6,7,8-Tetrahydrofolate | cytosol | 2.1.1.13 | NP_217556 or NP_215165 | -
EAR181x__cytop: h c+nadh c+t3c11vaceACP c→nad c+octeACP c | h c H+ + nadh c Nicotinamide adenine dinucleotide - reduced + t3c11vaceACP c Trans-3-cis-11-vacceoyl-[acyl-carrier protein] → octeACP c Cis-octadec-11-enoyl-[acyl-carrier protein] (n-C18:1) + nad c Nicotinamide adenine dinucleotide | cytosol | 1.3.1.9 | NP_218440 or YP_177674 | -
NADTRHD__cytop: nad c+nadph c→nadh c+nadp c | nadph c Nicotinamide adenine dinucleotide phosphate - reduced + nad c Nicotinamide adenine dinucleotide → nadh c Nicotinamide adenine dinucleotide - reduced + nadp c Nicotinamide adenine dinucleotide phosphate | cytosol | 1.6.1.1, 1.6.1.2, 1.6.1.3 | NP_214563 or NP_217324 or NP_215383 or NP_216337 | -
TARTRDH__cytop: nad c+tartr L c⇌h c+nadh c+oxglyc c | nad c Nicotinamide adenine dinucleotide + tartr L c L-tartrate ⇌ h c H+ + nadh c Nicotinamide adenine dinucleotide - reduced + oxglyc_c_Oxaloglycolate C4H2O6 | cytosol | 1.1.1.93 | NP_217139 | -
THZPSN3__cytop: atp c+dhgly c+dxyl5p c+h c+iscssh c+nadph c→4mpetz c+amp c+co2 c+2.0h2o c+iscs c+nadp c+ppi c | h c H+ + iscssh c IscS with bound sulfur + nadph c Nicotinamide adenine dinucleotide phosphate - reduced + dhgly c Dehydroglycine + dxyl5p c 1-deoxy-D-xylulose 5-phosphate + atp c ATP C10H12N5O13P3 → amp c AMP C10H12N5O7P + iscs c IscS sulfur acceptor protein + co2 c CO2 CO2 + nadp c Nicotinamide adenine dinucleotide phosphate + ppi c Diphosphate + 4mpetz c 4-Methyl-5-(2-phosphoethyl)-thiazole + 2 h2o c H2O H2O | cytosol | - | - | -
TMPPP__cytop: 2mahmp c+4mpetz c+h c→ppi c+thmmp c | h c H+ + 2mahmp c 2-Methyl-4-amino-5-hydroxymethylpyrimidine diphosphate + 4mpetz c 4-Methyl-5-(2-phosphoethyl)-thiazole → thmmp c Thiamin monophosphate + ppi c Diphosphate | cytosol | 2.5.1.3 | NP_215251 | -
TMPK__cytop: atp c+thmmp c→adp c+thmpp c | thmmp c Thiamin monophosphate + atp c ATP C10H12N5O13P3 → adp c ADP C10H12N5O10P2 + thmpp c Thiamine diphosphate | cytosol | 2.7.4.16 | NP_215212 | -
TDP__cytop: h2o c+thmpp c→h c+pi c+thmmp c | thmpp c Thiamine diphosphate + h2o c H2O H2O → pi c Phosphate + h c H+ + thmmp c Thiamin monophosphate | cytosol | 3.6.1.15 | NP_217543 | -
WCOS__cytop: 2.0h c+mptamp c+tungs c→amp c+cu2 c+h2o c+wco c | mptamp c Adenylated molybdopterin + 2 h c H+ + tungs c Tungstate → amp c AMP C10H12N5O7P + cu2 c Copper + wco c Tungsten binding cofactor + h2o c H2O H2O | cytosol | - | NP_218166 or NP_215993 | -
BWCOS__cytop: mptamp c+wco c→amp c+bwco c+cu2 c | mptamp c Adenylated molybdopterin + wco c Tungsten binding cofactor → amp c AMP C10H12N5O7P + cu2 c Copper + bwco c Tungsten bispterin cofactor | cytosol | - | NP_218166 or NP_215993 | -
SEPHCHCS__cytop: akg c+h c+ichor c→2sephchc c+co2 c | akg c 2-Oxoglutarate + h c H+ + ichor c Isochorismate → 2sephchc c 2-succinyl-5-enolpyruvyl-6-hydroxy-3-cyclohexene-1-carboxylate + co2 c CO2 CO2 | cytosol | 2.2.1.9 | NP_215737 | -
EAR141y__cytop: h c+nadph c+t3c7mrseACP c→nadp c+tdeACP c | h c H+ + nadph c Nicotinamide adenine dinucleotide phosphate - reduced + t3c7mrseACP c Trans-3-cis-7-myristoleoyl-[acyl-carrier protein] → nadp c Nicotinamide adenine dinucleotide phosphate + tdeACP c Cis-tetradec-7-enoyl-[acyl-carrier protein] (n-C14:1) | cytosol | 1.3.1.10 | NP_218440 or YP_177674 | -
3OAS161__cytop: h c+malACP c+tdeACP c→3ocpalm9eACP c+ACP c+co2 c | h c H+ + malACP c Malonyl-[acyl-carrier protein] + tdeACP c Cis-tetradec-7-enoyl-[acyl-carrier protein] (n-C14:1) → 3ocpalm9eACP c 3-oxo-cis-palm-9-eoyl-[acyl-carrier protein] + co2 c CO2 CO2 + ACP c Acyl carrier protein | cytosol | 2.3.1.41 | NP_216382 or NP_216329 | -
3OAR161__cytop: 3ocpalm9eACP c+h c+nadph c→3hcpalm9eACP c+nadp c | h c H+ + nadph c Nicotinamide adenine dinucleotide phosphate - reduced + 3ocpalm9eACP c 3-oxo-cis-palm-9-eoyl-[acyl-carrier protein] → 3hcpalm9eACP c (R)-3-hydroxy-cis-palm-9-eoyl-[acyl-carrier protein] + nadp c Nicotinamide adenine dinucleotide phosphate | cytosol | 1.1.1.100 | NP_216241 or NP_216962 or NP_216660 or NP_215679 or YP_177665 or NP_216535 or NP_216808 or NP_218440 or NP_217818 or NP_217097 or NP_218265 or YP_177938 or NP_217226 or NP_215599 or NP_215662 or NP_215938 or NP_215455 or NP_215955 or NP_218041 | -
2DGULRGx__cytop: 2dhguln c+h c+nadh c→glcn c+nad c | h c H+ + nadh c Nicotinamide adenine dinucleotide - reduced + 2dhguln c 2-Dehydro-L-gulonate → glcn c D-Gluconate + nad c Nicotinamide adenine dinucleotide | cytosol | - | NP_216922 | -
OMMBLHX3__cytop: 2ommbl c+2.0atp c+3.0h2o c+nad c→2omhmbl c+2.0adp c+3.0h c+nadh c+2.0pi c | 2ommbl c 2-Octaprenyl-3-methyl-6-methoxy- 1,4-benzoquinol + nad c Nicotinamide adenine dinucleotide + 2 atp c ATP C10H12N5O13P3 + 3 h2o c H2O H2O → 2 pi c Phosphate + 2 adp c ADP C10H12N5O10P2 + 3 h c H+ + nadh c Nicotinamide adenine dinucleotide - reduced + 2omhmbl c 2-Octaprenyl-3-methyl-5-hydroxy-6-methoxy-1,4-benzoquinol | cytosol | - | - | -
MECDPDH5__cytop: 2mecdp c+2.0flxr c+h c→2.0flxso c+h2mb4p c+h2o c | h c H+ + 2 flxr c Flavodoxin reduced + 2mecdp c 2-C-methyl-D-erythritol 2,4-cyclodiphosphate → 2 flxso c Flavodoxin semi oxidized + h2mb4p c 1-hydroxy-2-methyl-2-(E)-butenyl 4-diphosphate + h2o c H2O H2O | cytosol | - | - | -
DMPPS__cytop: h c+h2mb4p c+nadh c→dmpp c+h2o c+nad c | h c H+ + nadh c Nicotinamide adenine dinucleotide - reduced + h2mb4p c 1-hydroxy-2-methyl-2-(E)-butenyl 4-diphosphate → nad c Nicotinamide adenine dinucleotide + dmpp c Dimethylallyl diphosphate + h2o c H2O H2O | cytosol | 1.17.1.2 | NP_217373 or YP_177773 | -
IPDDI__cytop: ipdp c⇌dmpp c | ipdp c Isopentenyl diphosphate ⇌ dmpp c Dimethylallyl diphosphate | cytosol | 5.3.3.2 | NP_216511 | -
SSALx__cytop: h2o c+nad c+sucsal c→2.0h c+nadh c+succ c | sucsal c Succinic semialdehyde + nad c Nicotinamide adenine dinucleotide + h2o c H2O H2O → 2 h c H+ + nadh c Nicotinamide adenine dinucleotide - reduced + succ c Succinate | cytosol | 1.2.1.24, 1.2.1.16 | NP_217224 or NP_217947 or YP_177979 or NP_217554 or NP_218275 or NP_217896 or YP_177667 or NP_216897 or NP_216437 | -
GLGC__cytop: atp c+g1p c+h c→adpglc c+ppi c | h c H+ + g1p c D-Glucose 1-phosphate + atp c ATP C10H12N5O13P3 → ppi c Diphosphate + adpglc c ADPglucose C16H23N5O15P2 | cytosol | 2.7.7.27 | NP_217316 | -
E4PD__cytop: e4p c+h2o c+nad c⇌4per c+2.0h c+nadh c | nad c Nicotinamide adenine dinucleotide + h2o c H2O H2O + e4p c D-Erythrose 4-phosphate ⇌ 2 h c H+ + nadh c Nicotinamide adenine dinucleotide - reduced + 4per c 4-Phospho-D-erythronate | cytosol | 1.2.1.72 | NP_214950 | -
EAR40x__cytop: but2eACP c+h c+nadh c→butACP c+nad c | h c H+ + nadh c Nicotinamide adenine dinucleotide - reduced + but2eACP c But-2-enoyl-[acyl-carrier protein] → nad c Nicotinamide adenine dinucleotide + butACP c Butyryl-ACP (n-C4:0ACP) | cytosol | - | NP_218440 or YP_177674 | -
BETALDHx__cytop: betald c+h2o c+nad c→glyb c+2.0h c+nadh c | nad c Nicotinamide adenine dinucleotide + betald c Betaine aldehyde + h2o c H2O H2O → 2 h c H+ + nadh c Nicotinamide adenine dinucleotide - reduced + glyb c Glycine betaine | cytosol | 1.2.1.8 | NP_217224 or NP_217947 or YP_177979 or NP_214709 or NP_217554 or NP_218275 or NP_217896 or YP_177667 or NP_216897 or NP_216437 | -
EAR161x__cytop: h c+nadh c+t3c9palmeACP c→hdeACP c+nad c | h c H+ + nadh c Nicotinamide adenine dinucleotide - reduced + t3c9palmeACP c Trans-3-cis-9-palmitoleoyl-[acyl-carrier protein] → hdeACP c Cis-hexadec-9-enoyl-[acyl-carrier protein] (n-C16:1) + nad c Nicotinamide adenine dinucleotide | cytosol | 1.3.1.9 | NP_218440 or YP_177674 | -
LPD5__cytop: nad c+dhlplarg c→h c+nadh c+lplarg c | nad c Nicotinamide adenine dinucleotide + dhlplarg c Dihydrolipoyl carrier protein LarG → h c H+ + nadh c Nicotinamide adenine dinucleotide - reduced + lplarg c Lipoyl carrier protein LarG | cytosol | - | NP_214563 or NP_216830 or NP_217324 or NP_215383 or NP_216337 | -
DCTPD2__cytop: ctp c+h c+h2o c→nh4 c+utp c | h c H+ + ctp c CTP C9H12N3O14P3 + h2o c H2O H2O → utp c UTP C9H11N2O15P3 + nh4 c Ammonium | cytosol | 3.5.4.13 | NP_216355 | -
NDPK2__cytop: atp c+udp c⇌adp c+utp c | udp c UDP C9H11N2O12P2 + atp c ATP C10H12N5O13P3 ⇌ utp c UTP C9H11N2O15P3 + adp c ADP C10H12N5O10P2 | cytosol | 2.7.4.6 | NP_215477 | -
CTPS2__cytop: atp c+gln L c+h2o c+utp c→adp c+ctp c+glu L c+2.0h c+pi c | utp c UTP C9H11N2O15P3 + atp c ATP C10H12N5O13P3 + h2o c H2O H2O + gln L c L-Glutamine → pi c Phosphate + adp c ADP C10H12N5O10P2 + 2 h c H+ + glu L c L-Glutamate + ctp c CTP C9H12N3O14P3 | cytosol | 6.3.4.2 | NP_214698 | -
PPNCL2__cytop: 4ppan c+ctp c+cys L c→4ppcys c+cmp c+h c+ppi c | 4ppan c D-4'-Phosphopantothenate + ctp c CTP C9H12N3O14P3 + cys L c L-Cysteine → h c H+ + cmp c CMP C9H12N3O8P + ppi c Diphosphate + 4ppcys c N-((R)-4-Phosphopantothenoyl)-L-cysteine | cytosol | 6.3.2.5 | NP_217944 | -
CMPN__cytop: cmp c+h2o c→csn c+r5p c | cmp c CMP C9H12N3O8P + h2o c H2O H2O → r5p c Alpha-D-Ribose 5-phosphate + csn c Cytosine | cytosol | 3.2.2.10 | - | -
PRPPS__cytop: atp c+r5p c⇌amp c+h c+prpp c | r5p c Alpha-D-Ribose 5-phosphate + atp c ATP C10H12N5O13P3 ⇌ amp c AMP C10H12N5O7P + h c H+ + prpp c 5-Phospho-alpha-D-ribose 1-diphosphate | cytosol | 2.7.6.1 | NP_214584 | -
SPODM__cytop: 2.0h c+2.0o2s c⇌h2o2 c+o2 c | 2 h c H+ + 2 o2s c Superoxide anion → h2o2 c Hydrogen peroxide + o2 c O2 O2 | cytosol | 1.15.1.1 | NP_215485 | - Closed in the default model.
OGMEACPR__cytop: h c+nadph c+ogmeACP c→hgmeACP c+nadp c | h c H+ + nadph c Nicotinamide adenine dinucleotide phosphate - reduced + ogmeACP c 3-Oxo-glutaryl-[acyl-carrier protein] methyl ester → nadp c Nicotinamide adenine dinucleotide phosphate + hgmeACP c 3-Hydroxyglutaryl-[acyl-carrier protein] methyl ester | cytosol | - | NP_216241 or NP_216962 or NP_216660 or NP_215679 or YP_177665 or NP_216535 or NP_216808 or NP_218440 or NP_217818 or NP_217097 or NP_218265 or YP_177938 or NP_217226 or NP_215599 or NP_215662 or NP_215938 or NP_215455 or NP_215955 or NP_218041 | -
3OAS100__cytop: h c+malACP c+ocACP c→3odecACP c+ACP c+co2 c | ocACP c Octanoyl-ACP (n-C8:0ACP) + h c H+ + malACP c Malonyl-[acyl-carrier protein] → co2 c CO2 CO2 + ACP c Acyl carrier protein + 3odecACP c 3-Oxodecanoyl-[acyl-carrier protein] | cytosol | 2.3.1.86 | NP_216382 or NP_216329 | -
EAR140y__cytop: h c+nadph c+tmrs2eACP c→myrsACP c+nadp c | h c H+ + nadph c Nicotinamide adenine dinucleotide phosphate - reduced + tmrs2eACP c Trans-Tetradec-2-enoyl-[acyl-carrier protein] → nadp c Nicotinamide adenine dinucleotide phosphate + myrsACP c Myristoyl-ACP (n-C14:0ACP) | cytosol | 2.3.1.86 | NP_218440 or YP_177674 | -
3OAS160__cytop: h c+malACP c+myrsACP c→3opalmACP c+ACP c+co2 c | h c H+ + malACP c Malonyl-[acyl-carrier protein] + myrsACP c Myristoyl-ACP (n-C14:0ACP) → co2 c CO2 CO2 + 3opalmACP c 3-Oxohexadecanoyl-[acyl-carrier protein] + ACP c Acyl carrier protein | cytosol | 2.3.1.86 | NP_216382 or NP_216329 | -
UAPGR__cytop: h c+nadph c+uaccg c→nadp c+uamr c | h c H+ + nadph c Nicotinamide adenine dinucleotide phosphate - reduced + uaccg c UDP-N-acetyl-3-O-(1-carboxyvinyl)-D-glucosamine → uamr c UDP-N-acetylmuramate + nadp c Nicotinamide adenine dinucleotide phosphate | cytosol | 1.3.1.98 | NP_217350 | -
UM3PL__cytop: LalaDgluMdap c+atp c+uamr c→adp c+h c+pi c+ugmd c | uamr c UDP-N-acetylmuramate + LalaDgluMdap c L-alanine-D-glutamate-meso-2,6-diaminoheptanedioate + atp c ATP C10H12N5O13P3 → pi c Phosphate + adp c ADP C10H12N5O10P2 + h c H+ + ugmd c UDP-N-acetylmuramoyl-L-alanyl-D-gamma-glutamyl-meso-2,6-diaminopimelate | cytosol | - | NP_217155 | -
BDH__cytop: nad c+bhb c⇌acac c+h c+nadh c | nad c Nicotinamide adenine dinucleotide + bhb c (R)-3-Hydroxybutanoate ⇌ h c H+ + nadh c Nicotinamide adenine dinucleotide - reduced + acac c Acetoacetate | cytosol | 1.1.1.30 | NP_216962 or NP_216407 or NP_216660 or NP_215679 or NP_217890 or YP_177665 or NP_216535 or NP_216808 or NP_218440 or NP_218265 or YP_177938 or NP_217226 or NP_215599 or NP_215662 or YP_177884 or NP_215455 or NP_215955 or NP_218041 | -
DHFOR__cytop: h c+nadh c+fol c→dhf c+nad c | h c H+ + nadh c Nicotinamide adenine dinucleotide - reduced + fol c Folate → nad c Nicotinamide adenine dinucleotide + dhf c 7,8-Dihydrofolate | cytosol | 1.5.1.3 | NP_216383 | -
DHFR2i__cytop: dhf c+h c+nadh c→nad c+thf c | h c H+ + nadh c Nicotinamide adenine dinucleotide - reduced + dhf c 7,8-Dihydrofolate → nad c Nicotinamide adenine dinucleotide + thf c 5,6,7,8-Tetrahydrofolate | cytosol | 1.5.1.3 | NP_216383 | -
ABUTD__cytop: 4abutn c+h2o c+nad c→4abut c+2.0h c+nadh c | nad c Nicotinamide adenine dinucleotide + 4abutn c 4-Aminobutanal + h2o c H2O H2O → 4abut c 4-Aminobutanoate + 2 h c H+ + nadh c Nicotinamide adenine dinucleotide - reduced | cytosol | 1.2.1.3, 1.2.1.19 | NP_217224 or NP_217947 or YP_177979 or NP_214709 or NP_217554 or NP_218275 or NP_217896 or NP_216897 or NP_216437 | -
EAR181y__cytop: h c+nadph c+t3c11vaceACP c→nadp c+octeACP c | h c H+ + nadph c Nicotinamide adenine dinucleotide phosphate - reduced + t3c11vaceACP c Trans-3-cis-11-vacceoyl-[acyl-carrier protein] → nadp c Nicotinamide adenine dinucleotide phosphate + octeACP c Cis-octadec-11-enoyl-[acyl-carrier protein] (n-C18:1) | cytosol | 1.3.1.10 | NP_218440 or YP_177674 | -
BTS__cytop: btal c+h c+nadh c⇌nad c+1btol c | h c H+ + nadh c Nicotinamide adenine dinucleotide - reduced + btal c Butanal C4H8O ⇌ nad c Nicotinamide adenine dinucleotide + 1btol c 1-Butanol | cytosol | - | NP_216962 or NP_215840 or NP_217080 or NP_215679 or YP_177665 or NP_216808 or NP_216783 or YP_177938 or NP_216103 or NP_216453 or NP_215662 or NP_216789 or NP_215312 or NP_214653 or NP_216660 or NP_217890 or NP_216076 or NP_216535 or NP_218440 or NP_217818 or NP_214814 or NP_216926 or NP_217097 or NP_218265 or NP_217226 or NP_215948 or NP_215657 or NP_215599 or NP_215938 or NP_215955 or NP_218041 | -
UDPGD__cytop: h2o c+2.0nad c+udpg c→3.0h c+2.0nadh c+udpglcur c | 2 nad c Nicotinamide adenine dinucleotide + udpg c UDPglucose + h2o c H2O H2O → 3 h c H+ + 2 nadh c Nicotinamide adenine dinucleotide - reduced + udpglcur c UDP-D-glucuronate | cytosol | 1.1.1.22 | NP_216102 | -
EAR180x__cytop: h c+nadh c+toctd2eACP c→nad c+ocdcaACP c | h c H+ + nadh c Nicotinamide adenine dinucleotide - reduced + toctd2eACP c Trans-octadec-2-enoyl-[acyl-carrier protein] → nad c Nicotinamide adenine dinucleotide + ocdcaACP c Octadecanoyl-ACP (n-C18:0ACP) | cytosol | 1.3.1.9 | NP_218440 or YP_177674 | -
MADH__cytop: nad c+mmtsa c→co2 c+nadh c+mmal c | mmtsa c (S)-Methylmalonate semialdehyde + nad c Nicotinamide adenine dinucleotide → nadh c Nicotinamide adenine dinucleotide - reduced + co2 c CO2 CO2 + mmal c Methylmalonate C4H4O4 | cytosol | - | NP_217224 or NP_217947 or YP_177979 or NP_214709 or NP_217554 or NP_218275 or NP_217896 or NP_216897 or NP_216437 | -
FBFM2__cytop: nadh c+o2 c+tym c⇌nad c+dopa c | nadh c Nicotinamide adenine dinucleotide - reduced + tym c Tyramine + o2 c O2 O2 ⇌ dopa c Dopamine + nad c Nicotinamide adenine dinucleotide | cytosol | - | NP_214963 or NP_214962 or NP_217841 or NP_216321 or NP_215594 or NP_216245 or NP_216951 | -
DHI56__cytop: co2 c+dopa c⇌dhi562 c | dopa c Dopamine + co2 c CO2 CO2 ⇌ dhi562 c Dhi562 | cytosol | - | - | -
UACMAMO__cytop: h2o c+2.0nad c+uacmam c→3.0h c+2.0nadh c+uacmamu c | uacmam c UDP-N-acetyl-D-mannosamine + 2 nad c Nicotinamide adenine dinucleotide + h2o c H2O H2O → 3 h c H+ + 2 nadh c Nicotinamide adenine dinucleotide - reduced + uacmamu c UDP-N-acetyl-D-mannosaminouronate | cytosol | 1.1.1.336 | NP_216102 | -
P5CR__cytop: 1pyr5c c+2.0h c+nadph c→nadp c+pro L c | 2 h c H+ + nadph c Nicotinamide adenine dinucleotide phosphate - reduced + 1pyr5c c 1-Pyrroline-5-carboxylate → pro L c L-Proline + nadp c Nicotinamide adenine dinucleotide phosphate | cytosol | 1.5.1.2 | NP_216128 | -
PROTRS__cytop: atp c+pro L c+trnapro c→amp c+ppi c+protrna c | trnapro c TRNA(Pro) + pro L c L-Proline + atp c ATP C10H12N5O13P3 → amp c AMP C10H12N5O7P + protrna c L-Prolyl-tRNA(Pro) + ppi c Diphosphate | cytosol | 6.1.1.15 | NP_216909 | -
CHLSTR__cytop: h c+nadph c+chlstol c→nadp c+lthstrl c | h c H+ + nadph c Nicotinamide adenine dinucleotide phosphate - reduced + chlstol c 5alpha-Cholesta-7,24-dien-3beta-ol → nadp c Nicotinamide adenine dinucleotide phosphate + lthstrl c 5alpha-Cholest-7-en-3beta-ol | cytosol | 1.3.1.72 | - | -
I2FE2ST__cytop: 4.0h c+iscu 2fe2s c→2fe2s c+iscu c | 4 h c H+ + iscu 2fe2s c IscU with bound [2Fe-2S] cluster → 2fe2s c [2Fe-2S] iron-sulfur cluster + iscu c IscU scaffold protein | cytosol | - | - | -
I2FE2SR__cytop: 2fe1s c+iscssh c+iscu c→4.0h c+iscs c+iscu 2fe2s c | iscssh c IscS with bound sulfur + 2fe1s c [2Fe-1S] desulfurated iron-sulfur cluster + iscu c IscU scaffold protein → iscs c IscS sulfur acceptor protein + 4 h c H+ + iscu 2fe2s c IscU with bound [2Fe-2S] cluster | cytosol | - | - | -
EAR120x__cytop: h c+nadh c+tddec2eACP c→ddcaACP c+nad c | h c H+ + nadh c Nicotinamide adenine dinucleotide - reduced + tddec2eACP c Trans-Dodec-2-enoyl-[acyl-carrier protein] → nad c Nicotinamide adenine dinucleotide + ddcaACP c Dodecanoyl-ACP (n-C12:0ACP) | cytosol | - | NP_218440 or YP_177674 | -
BAMPPALDOX__cytop: h2o c+nad c+bamppald c→ala B c+2.0h c+nadh c | bamppald c Beta-Aminopropion aldehyde + nad c Nicotinamide adenine dinucleotide + h2o c H2O H2O → ala B c Beta-Alanine + 2 h c H+ + nadh c Nicotinamide adenine dinucleotide - reduced | cytosol | - | NP_217224 or NP_217947 or YP_177979 or NP_214709 or NP_217554 or NP_218275 or NP_217896 or NP_216897 or NP_216437 | -
PBAL__cytop: ala B c+atp c+pant R c→amp c+2.0h c+pnto R c+ppi c | ala B c Beta-Alanine + pant R c (R)-Pantoate + atp c ATP C10H12N5O13P3 → amp c AMP C10H12N5O7P + 2 h c H+ + pnto R c (R)-Pantothenate + ppi c Diphosphate | cytosol | 6.3.2.1 | YP_178027 | -
ZYMSTR__cytop: h c+nadph c+zymst c→nadp c+zymstnl c | h c H+ + nadph c Nicotinamide adenine dinucleotide phosphate - reduced + zymst c Zymosterol C27H44O → nadp c Nicotinamide adenine dinucleotide phosphate + zymstnl c 5alpha-cholest-8-en-3beta-ol | cytosol | 1.3.1.72 | - | -
EAR121y__cytop: h c+nadph c+t3c5ddeceACP c→cddec5eACP c+nadp c | h c H+ + nadph c Nicotinamide adenine dinucleotide phosphate - reduced + t3c5ddeceACP c Trans-3-cis-5-dodecenoyl-[acyl-carrier protein] → nadp c Nicotinamide adenine dinucleotide phosphate + cddec5eACP c Cis-dodec-5-enoyl-[acyl-carrier protein] (n-C12:1) | cytosol | 1.3.1.10 | NP_218440 or YP_177674 | -
DCTPD__cytop: dctp c+h c+h2o c→dutp c+nh4 c | h c H+ + dctp c DCTP C9H12N3O13P3 + h2o c H2O H2O → dutp c DUTP C9H11N2O14P3 + nh4 c Ammonium | cytosol | 3.5.4.13 | NP_216355 | -
NDPK6__cytop: atp c+dudp c⇌adp c+dutp c | dudp c DUDP C9H11N2O11P2 + atp c ATP C10H12N5O13P3 ⇌ adp c ADP C10H12N5O10P2 + dutp c DUTP C9H11N2O14P3 | cytosol | 2.7.4.6 | NP_215477 | -
DUTPDP__cytop: dutp c+h2o c→dump c+h c+ppi c | dutp c DUTP C9H11N2O14P3 + h2o c H2O H2O → h c H+ + dump c DUMP C9H11N2O8P + ppi c Diphosphate | cytosol | 3.6.1.9, 3.6.1.23 | NP_214550 | -
TMDS__cytop: dump c+mlthf c→dhf c+dtmp c | mlthf c 5,10-Methylenetetrahydrofolate + dump c DUMP C9H11N2O8P → dtmp c DTMP C10H13N2O8P + dhf c 7,8-Dihydrofolate | cytosol | 2.1.1.45 | NP_217108 | -
URIDK2r__cytop: atp c+dump c⇌adp c+dudp c | dump c DUMP C9H11N2O8P + atp c ATP C10H12N5O13P3 ⇌ adp c ADP C10H12N5O10P2 + dudp c DUDP C9H11N2O11P2 | cytosol | 2.7.4.4, 2.7.4.9, 2.7.4.13 | NP_218386 | -
ASP1DC__cytop: asp L c+h c→ala B c+co2 c | h c H+ + asp L c L-Aspartate → ala B c Beta-Alanine + co2 c CO2 CO2 | cytosol | 4.1.1.15, 4.1.1.11 | NP_216695 | -
APATr__cytop: ala B c+pyr c⇌ala L c+msa c | ala B c Beta-Alanine + pyr c Pyruvate ⇌ ala L c L-Alanine + msa c Malonate semialdehyde | cytosol | 2.6.1.18 | NP_216600 or NP_216446 or NP_217894 | -
ALAR__cytop: ala L c⇌ala D c | ala L c L-Alanine ⇌ ala D c D-Alanine | cytosol | 5.1.1.1 | NP_215560 | -
ALATA_D2__cytop: ala D c+pydx5p c→pyam5p c+pyr c | pydx5p c Pyridoxal 5'-phosphate + ala D c D-Alanine → pyam5p c Pyridoxamine 5'-phosphate + pyr c Pyruvate | cytosol | - | NP_218285 or NP_216057 | -
PYAM5PO__cytop: h2o c+o2 c+pyam5p c→h2o2 c+nh4 c+pydx5p c | pyam5p c Pyridoxamine 5'-phosphate + h2o c H2O H2O + o2 c O2 O2 → h2o2 c Hydrogen peroxide + pydx5p c Pyridoxal 5'-phosphate + nh4 c Ammonium | cytosol | 1.4.3.5 | YP_177957 | -
PYDXPP__cytop: h2o c+pydx5p c→pi c+pydx c | pydx5p c Pyridoxal 5'-phosphate + h2o c H2O H2O → pi c Phosphate + pydx c Pyridoxal | cytosol | 3.1.3.74 | YP_177617 | -
ALATA_L2__cytop: ala L c+pydx5p c→pyam5p c+pyr c | pydx5p c Pyridoxal 5'-phosphate + ala L c L-Alanine → pyam5p c Pyridoxamine 5'-phosphate + pyr c Pyruvate | cytosol | - | NP_218285 or NP_216057 | -
HYPOE__cytop: h2o c+pyam5p c→pi c+pydam c | pyam5p c Pyridoxamine 5'-phosphate + h2o c H2O H2O → pi c Phosphate + pydam c Pyridoxamine | cytosol | 3.1.3.74 | - | -
ACNML__cytop: acnam c⇌acmana c+pyr c | acnam c N-Acetylneuraminate ⇌ acmana c N-Acetyl-D-mannosamine + pyr c Pyruvate | cytosol | 4.1.3.3 | NP_214719 | -
AMANK__cytop: acmana c+atp c→acmanap c+adp c+h c | acmana c N-Acetyl-D-mannosamine + atp c ATP C10H12N5O13P3 → adp c ADP C10H12N5O10P2 + h c H+ + acmanap c N-Acetyl-D-mannosamine 6-phosphate | cytosol | 2.7.1.60 | NP_217415 | -
EAR60y__cytop: h c+nadph c+thex2eACP c→hexACP c+nadp c | h c H+ + nadph c Nicotinamide adenine dinucleotide phosphate - reduced + thex2eACP c Trans-Hex-2-enoyl-[acyl-carrier protein] → nadp c Nicotinamide adenine dinucleotide phosphate + hexACP c Hexanoyl-ACP (n-C6:0ACP) | cytosol | 2.3.1.86 | NP_218440 or YP_177674 | -
3OAS80__cytop: h c+hexACP c+malACP c→3ooctACP c+ACP c+co2 c | h c H+ + malACP c Malonyl-[acyl-carrier protein] + hexACP c Hexanoyl-ACP (n-C6:0ACP) → co2 c CO2 CO2 + ACP c Acyl carrier protein + 3ooctACP c 3-Oxooctanoyl-[acyl-carrier protein] | cytosol | 2.3.1.86 | NP_216382 or NP_216329 | -
3OAR121__cytop: 3ocddec5eACP c+h c+nadph c→3hcddec5eACP c+nadp c | h c H+ + nadph c Nicotinamide adenine dinucleotide phosphate - reduced + 3ocddec5eACP c 3-oxo-cis-dodec-5-enoyl-[acyl-carrier protein] → nadp c Nicotinamide adenine dinucleotide phosphate + 3hcddec5eACP c (R)-3-hydroxy-cis-dodec-5-enoyl-[acyl-carrier protein] | cytosol | 1.1.1.100 | NP_216241 or NP_216962 or NP_216660 or NP_215679 or YP_177665 or NP_216535 or NP_216808 or NP_218440 or NP_217818 or NP_217097 or NP_218265 or YP_177938 or NP_217226 or NP_215599 or NP_215662 or NP_215938 or NP_215455 or NP_215955 or NP_218041 | -
13HPODEDH__cytop: 2.0h c+13Shpocdcy1829Z11Ea c→h2o c+13Shocdcy1829Z11Ea c | 2 h c H+ + 13Shpocdcy1829Z11Ea c (9Z,11E)-(13S)-13-Hydroperoxyoctadeca-9,11-dienoic acid → 13Shocdcy1829Z11Ea c (9Z,11E)-(13S)-13-Hydroxyoctadeca-9,11-dienoic acid + h2o c H2O H2O | cytosol | - | - | -
MTAM_1__cytop: 5fthf c+2.0h c⇌h2o c+methf c | 2 h c H+ + 5fthf c 5-Formyltetrahydrofolate ⇌ h2o c H2O H2O + methf c 5,10-Methenyltetrahydrofolate | cytosol | - | - | -
THFAT__cytop: h2o c+methf c→5fthf c+h c | h2o c H2O H2O + methf c 5,10-Methenyltetrahydrofolate → h c H+ + 5fthf c 5-Formyltetrahydrofolate | cytosol | 2.1.2.10 | NP_218285 or NP_216057 | -
MTFF__cytop: 5mthf c+aeioh c⇌5fthf c+h2o c+mot c | aeioh c 3-(2-Aminoethyl)-1H-indol-5-ol + 5mthf c 5-Methyltetrahydrofolate ⇌ mot c 5-MeOT + 5fthf c 5-Formyltetrahydrofolate + h2o c H2O H2O | cytosol | - | NP_216931 or YP_178024 or YP_177876 | -
DAPDC__cytop: 26dap M c+h c→co2 c+lys L c | h c H+ + 26dap M c Meso-2,6-Diaminoheptanedioate → co2 c CO2 CO2 + lys L c L-Lysine | cytosol | 4.1.1.20 | NP_218221 | -
LYSTRS__cytop: atp c+lys L c+trnalys c→amp c+lystrna c+ppi c | trnalys c TRNA(Lys) + lys L c L-Lysine + atp c ATP C10H12N5O13P3 → amp c AMP C10H12N5O7P + ppi c Diphosphate + lystrna c L-Lysine-tRNA (Lys) | cytosol | 6.1.1.6 | NP_214526 | -
GLUSy__cytop: akg c+gln L c+h c+nadph c→2.0glu L c+nadp c | akg c 2-Oxoglutarate + h c H+ + nadph c Nicotinamide adenine dinucleotide phosphate - reduced + gln L c L-Glutamine → 2 glu L c L-Glutamate + nadp c Nicotinamide adenine dinucleotide phosphate | cytosol | 1.4.1.13 | NP_218344 and NP_214650 | -
HSTPT__cytop: glu L c+imacp c→akg c+hisp c | glu L c L-Glutamate + imacp c 3-(Imidazol-4-yl)-2-oxopropyl phosphate → akg c 2-Oxoglutarate + hisp c L-Histidinol phosphate | cytosol | 2.6.1.9 | NP_217712 or NP_218184 | -
EHGLAT__cytop: akg c+e4hglu c→glu L c+4h2oglt c | akg c 2-Oxoglutarate + e4hglu c L erythro 4 Hydroxyglutamate C5H8NO5 → glu L c L-Glutamate + 4h2oglt c 4 Hydroxy 2 oxoglutarate C5H4O6 | cytosol | 2.6.1.23 | NP_215795 or NP_217501 or NP_216547 or NP_217059 | -
ALAB__cytop: akg c+ala B c⇌glu L c+octdp c | akg c 2-Oxoglutarate + ala B c Beta-Alanine ⇌ glu L c L-Glutamate + octdp c All-trans-Octaprenyl diphosphate | cytosol | - | - | -
ORNTAC__cytop: acorn c+glu L c⇌acglu c+orn c | glu L c L-Glutamate + acorn c N2-Acetyl-L-ornithine ⇌ acglu c N-Acetyl-L-glutamate + orn c Ornithine | cytosol | 2.3.1.35 | NP_217751 | -
GGGTPP1__cytop: glu L c+h c+cala c→ggbcala c | h c H+ + glu L c L-Glutamate + cala c N-Carbamoyl-beta-alanine → ggbcala c Gamma-Glutamyl-beta-cyanoalanine | cytosol | - | NP_216155 | -
DHNAOT4__cytop: dhna c+h c+octdp c→2dmmql8 c+co2 c+ppi c | h c H+ + dhna c 1,4-Dihydroxy-2-naphthoate + octdp c All-trans-Octaprenyl diphosphate → co2 c CO2 CO2 + 2dmmql8 c 2-Demethylmenaquinol 8 + ppi c Diphosphate | cytosol | 2.5.1.74 | NP_217154 | -
TMAOR2__cytop: 2dmmql8 c+h c+tmao c→2dmmq8 c+h2o c+tma c | h c H+ + 2dmmql8 c 2-Demethylmenaquinol 8 + tmao c Trimethylamine N-oxide → tma c Trimethylamine + 2dmmq8 c 2-Demethylmenaquinone 8 + h2o c H2O H2O | cytosol | - | - | -
AKGDH__cytop: akg c+coa c+nad c→co2 c+nadh c+succoa c | akg c 2-Oxoglutarate + nad c Nicotinamide adenine dinucleotide + coa c Coenzyme A → nadh c Nicotinamide adenine dinucleotide - reduced + co2 c CO2 CO2 + succoa c Succinyl-CoA | cytosol | 2.3.1.61, 1.2.4.2, 1.2.1.52, 1.8.1.4 | - | -
PY5CCR__cytop: nadh c+1p3h5c c→nad c+4hpro LT c | nadh c Nicotinamide adenine dinucleotide - reduced + 1p3h5c c L 1 Pyrroline 3 hydroxy 5 carboxylate C5H6NO3 → 4hpro LT c Trans 4 Hydroxy L proline C5H9NO3 + nad c Nicotinamide adenine dinucleotide | cytosol | - | NP_216128 | -
OMPHHX3__cytop: 2omph c+2.0atp c+3.0h2o c+nad c→2ombzl c+2.0adp c+3.0h c+nadh c+2.0pi c | 2omph c 2-Octaprenyl-6-methoxyphenol + nad c Nicotinamide adenine dinucleotide + 2 atp c ATP C10H12N5O13P3 + 3 h2o c H2O H2O → 2 pi c Phosphate + 2 adp c ADP C10H12N5O10P2 + 2ombzl c 2-Octaprenyl-6-methoxy-1,4-benzoquinol + 3 h c H+ + nadh c Nicotinamide adenine dinucleotide - reduced | cytosol | - | - | -
OMBZLM__cytop: 2ombzl c+amet c→2ommbl c+ahcys c+h c | 2ombzl c 2-Octaprenyl-6-methoxy-1,4-benzoquinol + amet c S-Adenosyl-L-methionine → ahcys c S-Adenosyl-L-homocysteine + h c H+ + 2ommbl c 2-Octaprenyl-3-methyl-6-methoxy- 1,4-benzoquinol | cytosol | 2.1.1.201 | NP_216920 | -
BSORy__cytop: btnso c+h c+nadph c→btn c+h2o c+nadp c | h c H+ + nadph c Nicotinamide adenine dinucleotide phosphate - reduced + btnso c D-biotin d-sulfoxide → btn c Biotin + nadp c Nicotinamide adenine dinucleotide phosphate + h2o c H2O H2O | cytosol | - | NP_215774 | -
MS_1__cytop: h c+hcys L c+mhpglu c⇌met L c+hpglu c | h c H+ + hcys L c L-Homocysteine + mhpglu_c_5 Methyltetrahydropteroyltri L glutamate C25H36N8O12 ⇌ hpglu_c_Tetrahydropteroyltri L glutamate C24H34N8O12 + met L c L-Methionine | cytosol | - | NP_218285 or NP_216057 | -
NTRIR2y__cytop: 5.0h c+3.0nadph c+no2 c→2.0h2o c+3.0nadp c+nh4 c | 5 h c H+ + 3 nadph c Nicotinamide adenine dinucleotide phosphate - reduced + no2 c Nitrite → 3 nadp c Nicotinamide adenine dinucleotide phosphate + 2 h2o c H2O H2O + nh4 c Ammonium | cytosol | 1.7.1.4 | NP_217630 | -
MDH__cytop: mal L c+nad c⇌h c+nadh c+oaa c | nad c Nicotinamide adenine dinucleotide + mal L c L-Malate ⇌ h c H+ + nadh c Nicotinamide adenine dinucleotide - reduced + oaa c Oxaloacetate | cytosol | 1.1.1.299, 1.1.1.37 | NP_215409 | -
HPYRRx__cytop: h c+hpyr c+nadh c→glyc R c+nad c | h c H+ + nadh c Nicotinamide adenine dinucleotide - reduced + hpyr c Hydroxypyruvate → glyc R c (R)-Glycerate + nad c Nicotinamide adenine dinucleotide | cytosol | 1.1.1.81, 1.1.1.29, 1.1.1.26 | NP_216922 | -
NADDP__cytop: h2o c+nad c→amp c+2.0h c+nmn c | nad c Nicotinamide adenine dinucleotide + h2o c H2O H2O → amp c AMP C10H12N5O7P + nmn c NMN C11H14N2O8P + 2 h c H+ | cytosol | 3.6.1.9, 3.6.1.22 | NP_215631 | -
DKGLCNR2x__cytop: 25dkglcn c+h c+nadh c→5dglcn c+nad c | 25dkglcn c 2,5-diketo-D-gluconate + h c H+ + nadh c Nicotinamide adenine dinucleotide - reduced → 5dglcn c 5-Dehydro-D-gluconate + nad c Nicotinamide adenine dinucleotide | cytosol | - | NP_216922 | -
HXAND__cytop: h2o c+hxan c+nad c→h c+nadh c+xan c | nad c Nicotinamide adenine dinucleotide + h2o c H2O H2O + hxan c Hypoxanthine → h c H+ + nadh c Nicotinamide adenine dinucleotide - reduced + xan c Xanthine | cytosol | 1.17.1.4 | - | -
2DGULRGy__cytop: 2dhguln c+h c+nadph c→glcn c+nadp c | h c H+ + nadph c Nicotinamide adenine dinucleotide phosphate - reduced + 2dhguln c 2-Dehydro-L-gulonate → glcn c D-Gluconate + nadp c Nicotinamide adenine dinucleotide phosphate | cytosol | - | NP_216922 | -
EAR161y__cytop: h c+nadph c+t3c9palmeACP c→hdeACP c+nadp c | h c H+ + nadph c Nicotinamide adenine dinucleotide phosphate - reduced + t3c9palmeACP c Trans-3-cis-9-palmitoleoyl-[acyl-carrier protein] → hdeACP c Cis-hexadec-9-enoyl-[acyl-carrier protein] (n-C16:1) + nadp c Nicotinamide adenine dinucleotide phosphate | cytosol | 1.3.1.10 | NP_218440 or YP_177674 | -
3OAS121__cytop: cdec3eACP c+h c+malACP c→3ocddec5eACP c+ACP c+co2 c | h c H+ + malACP c Malonyl-[acyl-carrier protein] + cdec3eACP c Cis-dec-3-enoyl-[acyl-carrier protein] (n-C10:1) → co2 c CO2 CO2 + ACP c Acyl carrier protein + 3ocddec5eACP c 3-oxo-cis-dodec-5-enoyl-[acyl-carrier protein] | cytosol | 2.3.1.41 | NP_216382 or NP_216329 | -
PSUDS__cytop: 2.0h c+r5p c+ura c→h2o c+psd5p c | r5p c Alpha-D-Ribose 5-phosphate + 2 h c H+ + ura c Uracil → psd5p c Pseudouridine 5 phosphate C9H11N2O9P + h2o c H2O H2O | cytosol | - | NP_214859 | -
UPPDC2__cytop: 4.0h c+uppg1 c⇌4.0co2 c+cpppg1 c | 4 h c H+ + uppg1_c_Uroporphyrinogen I ⇌ cpppg1 c Coproporphyrinogen I + 4 co2 c CO2 CO2 | cytosol | 4.1.1.37 | NP_215758 | -
CYTD__cytop: cytd c+h c+h2o c→nh4 c+uri c | h c H+ + cytd c Cytidine + h2o c H2O H2O → uri c Uridine + nh4 c Ammonium | cytosol | 3.5.4.5 | - | -
URIH__cytop: h2o c+uri c→rib D c+ura c | uri c Uridine + h2o c H2O H2O → rib D c D-Ribose + ura c Uracil | cytosol | 3.2.2.3 | NP_216438 | -
UPPRT__cytop: prpp c+ura c→ppi c+ump c | ura c Uracil + prpp c 5-Phospho-alpha-D-ribose 1-diphosphate → ppi c Diphosphate + ump c UMP C9H11N2O9P | cytosol | 2.4.2.9 | NP_215703 | -
UMPK__cytop: atp c+ump c⇌adp c+udp c | atp c ATP C10H12N5O13P3 + ump c UMP C9H11N2O9P ⇌ adp c ADP C10H12N5O10P2 + udp c UDP C9H11N2O12P2 | cytosol | 2.7.4.22, 2.7.4.14, 2.7.4.4 | NP_216537 or NP_218386 | -
RNDR4b__cytop: grxrd c+udp c→dudp c+grxox c+h2o c | grxrd c Glutaredoxin (reduced) + udp c UDP C9H11N2O12P2 → dudp c DUDP C9H11N2O11P2 + grxox c Glutaredoxin (oxidized) + h2o c H2O H2O | cytosol | - | - | -
2DGULRy__cytop: 2dhguln c+h c+nadph c→idon L c+nadp c | h c H+ + nadph c Nicotinamide adenine dinucleotide phosphate - reduced + 2dhguln c 2-Dehydro-L-gulonate → nadp c Nicotinamide adenine dinucleotide phosphate + idon L c L-Idonate | cytosol | - | NP_216922 | -
DADA__cytop: dad 2 c+h c+h2o c→din c+nh4 c | h c H+ + dad 2 c Deoxyadenosine + h2o c H2O H2O → din c Deoxyinosine + nh4 c Ammonium | cytosol | 3.5.4.4 | NP_215680 | -
OGMG__cytop: h c+3.0h2o c+2.0nad c+4izp c→for c+2.0nadh c+nh4 c+4ogm c | h c H+ + 2 nad c Nicotinamide adenine dinucleotide + 3 h2o c H2O H2O + 4izp c 4-Imidazolone-5-propanoate → for c Formate + 2 nadh c Nicotinamide adenine dinucleotide - reduced + 4ogm c 4-oxoglutaramate + nh4 c Ammonium | cytosol | - | - | -
HYNE__cytop: h2o c+4ogm c→akg c+nh4 c | 4ogm c 4-oxoglutaramate + h2o c H2O H2O → akg c 2-Oxoglutarate + nh4 c Ammonium | cytosol | - | - | -